Ubiquinone and other terpenoid-quinone biosynthesis in Lactobacillus delbrueckii subsp. lactis DSM 20072
Subsystem of Lactobacillus delbrueckii subsp. lactis DSM 20072 strain DSM 20072 (Tjmoutinho/Lactobacillus), a genome-scale metabolic model of Lactobacillus delbrueckii subsp. lactis DSM 20072. It holds 6 reactions.
The model file names no subsystems; reactions are grouped by the subsystem or pathway that their identifiers have in BiGG, VMH, KEGG or MetaCyc, so a group may be only a fragment of its pathway.

reaction | equation | compartment | EC | gene rule | PMID
rxn03397_c | S-Adenosyl-L-methionine + 2-Octaprenyl-6-methoxy-1,4-benzoquinone → S-Adenosyl-homocysteine + H+ + 2-Octaprenyl-3-methyl-6-methoxy-1,4-benzoquinone | cytosol | 2.1.1.201 | - | -
rxn04139_c: 2-Octaprenyl-3-methyl-6-methoxy-1,4-benzoquinone ,NADPH2:oxygen oxidoreductase | NADPH + O2 + H+ + 2-Octaprenyl-3-methyl-6-methoxy-1,4-benzoquinone → H2O + NADP + 2-Octaprenyl-3-methyl-5-hydroxy-6-methoxy-1,4-benzoquinone | cytosol | 1.14.13.- | - | -
rxn11946_c: 3-demethylubiquinone-9 3-o-methyltransferase | S-Adenosyl-L-methionine + 2-Octaprenyl-3-methyl-5-hydroxy-6-methoxy-1,4-benzoquinone → S-Adenosyl-homocysteine + H+ + Ubiquinone-8 | cytosol | 2.1.1.64 | - | -
rxn03395_c: S-adenosyl-L-methionine:3-(all-trans-octaprenyl)benzene-1,2-diol 2-O-methyltransferase | S-Adenosyl-L-methionine + 2-Octaprenyl-6-hydroxyphenol → S-Adenosyl-homocysteine + H+ + 2-Octaprenyl-6-methoxyphenol | cytosol | 2.1.1.222 | - | -
rxn03893_c: all-trans-octaprenyl-diphosphate:4-hydroxybenzoate 3-octaprenyltransferase | 4-Hydroxybenzoate + Farnesylfarnesylgeraniol → PPi + H+ + 3-Octaprenyl-4-hydroxybenzoate | cytosol | 2.5.1.-, 2.5.1.39 | - | -
rxn03393_c: 3-octaprenyl-4-hydroxybenzoate carboxy-lyase | H+ + 3-Octaprenyl-4-hydroxybenzoate → CO2 + 2-Octaprenylphenol | cytosol | 4.1.1.- | - | -